Path2Models BMID000000141668: Steroid hormone biosynthesis
Organism: Cellulophaga algicola (strain DSM 14237 / IC166 / ACAM 630)
9 reactions and 3 genes.
The model assigns no subsystems; reactions are grouped by the KEGG pathway of their KEGG reaction, so a group may be only a fragment of its pathway. Arrows are two-way because the pipeline did not curate directions.

1. Androsterone:NADP+ oxidoreductase (MNXR5672_i), EC 1.1.1.209, 1.1.1.213, 1.1.1.50
   H(+) + 5alpha-androstane-3,17-dione + NADPH ⇌ NADP(+) + androsterone  (intracellular)
   Genes: MetaCyc_GHJ1_2731_MONOMER
   KEGG R02477

2. Testosterone:NADP+ 17-oxidoreductase (MNXR3030_i), EC 1.1.1.239, 1.1.1.51, 1.1.1.62, 1.1.1.63, 1.1.1.64
   H(+) + androstenedione + NADPH ⇌ testosterone + NADP(+)  (intracellular)
   Genes: MetaCyc_GHJ1_3255_MONOMER
   KEGG R01838

3. testosterone,reduced-flavoprotein:oxygen 19-oxidoreductase (MNXR24680_i), EC 1.14.14.1
   H2O + an oxidized flavoprotein + 19-hydroxytestosterone ⇌ a reduced flavoprotein + testosterone + dioxygen  (intracellular)
   Genes: MetaCyc_GHJ1_2098_MONOMER
   KEGG R02501

4. 19-oxoandrostenedione,reduced-flavoprotein:oxygen oxidoreductase (aromatizing, formate-forming) (MNXR24679_i), EC 1.14.14.1
   H2O + an oxidized flavoprotein + estrone + formate ⇌ a reduced flavoprotein + 3,17-dioxoandrost-4-en-19-al + dioxygen  (intracellular)
   Genes: MetaCyc_GHJ1_2098_MONOMER
   KEGG R02351

5. 19-oxotestosterone,reduced-flavoprotein:oxygen oxidoreductase (aromatizing, formate-forming) (MNXR24682_i), EC 1.14.14.1
   H2O + an oxidized flavoprotein + 17beta-estradiol + formate ⇌ a reduced flavoprotein + 19-oxo-testosterone + dioxygen  (intracellular)
   Genes: MetaCyc_GHJ1_2098_MONOMER
   KEGG R03087

6. 19-hydroxyandrostenedione,reduced-flavoprotein:oxygen 19-oxidoreductase (MNXR38047_i), EC 1.14.14.1
   2 H2O + an oxidized flavoprotein + 3,17-dioxoandrost-4-en-19-al ⇌ a reduced flavoprotein + dioxygen + 19-hydroxyandrost-4-ene-3,17-dione  (intracellular)
   Genes: MetaCyc_GHJ1_2098_MONOMER
   KEGG R04759

7. 19-hydroxytestosterone,reduced-flavoprotein:oxygen 19-oxidoreductase (MNXR24681_i), EC 1.14.14.1
   2 H2O + an oxidized flavoprotein + 19-oxo-testosterone ⇌ a reduced flavoprotein + 19-hydroxytestosterone + dioxygen  (intracellular)
   Genes: MetaCyc_GHJ1_2098_MONOMER
   KEGG R04761

8. androstenedione,reduced-flavoprotein:oxygen 19-oxidoreductase (MNXR38046_i), EC 1.14.14.1
   H2O + an oxidized flavoprotein + 19-hydroxyandrost-4-ene-3,17-dione ⇌ a reduced flavoprotein + androstenedione + dioxygen  (intracellular)
   Genes: MetaCyc_GHJ1_2098_MONOMER
   KEGG R01840

9. Pregnenolone:NAD+ 3-oxidoreductase (MNXR3037_i), EC 1.1.1.145, 1.1.1.51, 5.3.3.1
   H(+) + NADH(2-) + progesterone ⇌ pregnenolone + NAD(+)  (intracellular)
   Genes: MetaCyc_GHJ1_3255_MONOMER
   KEGG R02216

Genes: MetaCyc_GHJ1_2731_MONOMER, MetaCyc_GHJ1_3255_MONOMER, MetaCyc_GHJ1_2098_MONOMER